glycine biosynthesis II in Bifidobacterium pullorum subsp. gallinarum
Subsystem of 78344.0 (lanl/friendlyNets), a genome-scale metabolic model of Bifidobacterium pullorum subsp. gallinarum. It holds 3 reactions.
The model file names no subsystems; reactions are grouped by the subsystem or pathway that their identifiers have in BiGG, VMH, KEGG or MetaCyc, so a group may be only a fragment of its pathway.

reaction | equation | compartment | EC | gene rule | PMID
RXN-8629 | DIHYDROLIPOYL-GCVH + NAD → PROTEIN-LIPOYLLYSINE + NADH + H+ | cytosol | 1.8.1.4 | - | -
glycine:H-protein-lipoyllysine oxidoreductase (decarboxylating, acceptor-amino-methylating) | Glycine + H+ + PROTEIN-LIPOYLLYSINE → CO2 + AMINOMETHYLDIHYDROLIPOYL-GCVH | cytosol | 1.4.4.2 | - | -
[protein]-8-S-aminomethyldihydrolipoyllysine:tetrahydrofolate aminomethyltransferase (ammonia-forming) | AMINOMETHYLDIHYDROLIPOYL-GCVH + Tetrahydrofolate → NH3 + 5-10-Methylenetetrahydrofolate + DIHYDROLIPOYL-GCVH | cytosol | 2.1.2.10 | - | -